# Biosynthesis of amino acids - Haloplanus aerogenes
KEGG pathway haer01230
Organism: Haloplanus aerogenes (Prokaryotes > Archaea > Methanobacteriota > Haloplanus)
The steps and any description are KEGG's general ones. This genome's genes are matched to them by orthology.
Class: Pathway map

## Valine/isoleucine biosynthesis, pyruvate => valine / 2-oxobutanoate => isoleucine (module M00019, complete in this genome)
(1) Pyruvate => (S)-2-Acetolactate. (S)-2-Acetolactate + CO2 <=> 2 Pyruvate (R00226, EC 2.2.1.6). Catalysed by acetolactate synthase I/II/III large subunit: DU502_01070, DU502_02690, DU502_08065, ilvB (DU502_10900), DU502_11715, DU502_12780; acetolactate synthase I/III small subunit: ilvN (DU502_10895).
(2) (S)-2-Acetolactate <=> 3-Hydroxy-3-methyl-2-oxobutanoic acid (R05071, EC 1.1.1.86). Catalysed by ketol-acid reductoisomerase: ilvC (DU502_10890).
(3) 3-Hydroxy-3-methyl-2-oxobutanoic acid => (R)-2,3-Dihydroxy-3-methylbutanoate. (R)-2,3-Dihydroxy-3-methylbutanoate + NADP+ <=> 3-Hydroxy-3-methyl-2-oxobutanoic acid + NADPH + H+ (R04440, EC 1.1.1.86). Catalysed by ketol-acid reductoisomerase: ilvC.
  Alternative to steps 2-3: (S)-2-Acetolactate => (R)-2,3-Dihydroxy-3-methylbutanoate. (R)-2,3-Dihydroxy-3-methylbutanoate + NADP+ <=> (S)-2-Acetolactate + NADPH + H+ (R04439, EC 1.1.1.86). Catalysed by ketol-acid reductoisomerase: ilvC.
(4) (R)-2,3-Dihydroxy-3-methylbutanoate => 3-Methyl-2-oxobutanoic acid. (R)-2,3-Dihydroxy-3-methylbutanoate <=> 3-Methyl-2-oxobutanoic acid + H2O (R04441, EC 4.2.1.9). Catalysed by dihydroxy-acid dehydratase: ilvD (DU502_15015).
(5) 3-Methyl-2-oxobutanoic acid <=> L-Valine. L-Valine + 2-Oxoglutarate <=> 3-Methyl-2-oxobutanoic acid + L-Glutamate (R01214, EC 2.6.1.42). Catalysed by branched-chain amino acid aminotransferase: DU502_02325, DU502_06775, DU502_15130.
(6) New starting compound: 2-Oxobutanoate => (S)-2-Aceto-2-hydroxybutanoate. Pyruvate + 2-Oxobutanoate <=> (S)-2-Aceto-2-hydroxybutanoate + CO2 (R08648, EC 2.2.1.6). Catalysed by acetolactate synthase I/II/III large subunit: DU502_01070, DU502_02690, DU502_08065, ilvB, DU502_11715, DU502_12780; acetolactate synthase I/III small subunit: ilvN.
(7) (S)-2-Aceto-2-hydroxybutanoate <=> (R)-3-Hydroxy-3-methyl-2-oxopentanoate (R05069, EC 1.1.1.86). Catalysed by ketol-acid reductoisomerase: ilvC.
(8) (R)-3-Hydroxy-3-methyl-2-oxopentanoate => (R)-2,3-Dihydroxy-3-methylpentanoate. (R)-2,3-Dihydroxy-3-methylpentanoate + NADP+ <=> (R)-3-Hydroxy-3-methyl-2-oxopentanoate + NADPH + H+ (R05068, EC 1.1.1.86). Catalysed by ketol-acid reductoisomerase: ilvC.
(9) (R)-2,3-Dihydroxy-3-methylpentanoate => (S)-3-Methyl-2-oxopentanoic acid. (R)-2,3-Dihydroxy-3-methylpentanoate <=> (S)-3-Methyl-2-oxopentanoic acid + H2O (R05070, EC 4.2.1.9). Catalysed by dihydroxy-acid dehydratase: ilvD.
(10) (S)-3-Methyl-2-oxopentanoic acid <=> L-Isoleucine. L-Isoleucine + 2-Oxoglutarate <=> (S)-3-Methyl-2-oxopentanoic acid + L-Glutamate (R02199, EC 2.6.1.42). Catalysed by branched-chain amino acid aminotransferase: DU502_02325, DU502_06775, DU502_15130.

## Glycolysis, core module involving three-carbon compounds (module M00002, complete in this genome)
(1) Glycerone phosphate <=> D-Glyceraldehyde 3-phosphate. D-Glyceraldehyde 3-phosphate <=> Glycerone phosphate (R01015, EC 5.3.1.1). Catalysed by triosephosphate isomerase (TIM): tpiA (DU502_06370).
(2) D-Glyceraldehyde 3-phosphate <=> 3-Phospho-D-glyceroyl phosphate. D-Glyceraldehyde 3-phosphate + Orthophosphate + NAD+ <=> 3-Phospho-D-glyceroyl phosphate + NADH + H+ (R01061, EC 1.2.1.59). Catalysed by glyceraldehyde-3-phosphate dehydrogenase (NAD(P)+) (phosphorylating): DU502_00920, DU502_16895. Alternatively: D-Glyceraldehyde 3-phosphate + Orthophosphate + NADP+ <=> 3-Phospho-D-glyceroyl phosphate + NADPH + H+ (R01063, EC 1.2.1.59). Catalysed by glyceraldehyde-3-phosphate dehydrogenase (NAD(P)+) (phosphorylating): DU502_00920, DU502_16895.
(3) 3-Phospho-D-glyceroyl phosphate <=> 3-Phospho-D-glycerate. ATP + 3-Phospho-D-glycerate <=> ADP + 3-Phospho-D-glyceroyl phosphate (R01512, EC 2.7.2.3). Catalysed by phosphoglycerate kinase: pgk (DU502_16905).
(4) 3-Phospho-D-glycerate <=> 2-Phospho-D-glycerate. 2-Phospho-D-glycerate <=> 3-Phospho-D-glycerate (R01518, EC 5.4.2.11, 5.4.2.12). Catalysed by 2,3-bisphosphoglycerate-independent phosphoglycerate mutase: DU502_14490; 2,3-bisphosphoglycerate-dependent phosphoglycerate mutase: DU502_00505.
(5) 2-Phospho-D-glycerate <=> Phosphoenolpyruvate. 2-Phospho-D-glycerate <=> Phosphoenolpyruvate + H2O (R00658, EC 4.2.1.11). Catalysed by enolase 1/2/3: DU502_04190, DU502_10445.
(6) Phosphoenolpyruvate => Pyruvate. ATP + Pyruvate <=> ADP + Phosphoenolpyruvate (R00200, EC 2.7.1.40). Catalysed by pyruvate kinase: pyk (DU502_04775).

## Tryptophan biosynthesis, chorismate => tryptophan (module M00023, complete in this genome)
(1) Chorismate => Anthranilate. Chorismate + Ammonia <=> Anthranilate + Pyruvate + H2O (R00985, EC 4.1.3.27). Catalysed by anthranilate synthase component I: trpE (DU502_13045), pabB (DU502_15120); anthranilate synthase component II: DU502_13050, DU502_15125. Alternatively: Chorismate + L-Glutamine <=> Anthranilate + Pyruvate + L-Glutamate (R00986, EC 4.1.3.27). Catalysed by anthranilate synthase component I: trpE, pabB; anthranilate synthase component II: DU502_13050, DU502_15125.
(2) Anthranilate => N-(5-Phospho-D-ribosyl)anthranilate. N-(5-Phospho-D-ribosyl)anthranilate + Diphosphate <=> Anthranilate + 5-Phospho-alpha-D-ribose 1-diphosphate (R01073, EC 2.4.2.18). Catalysed by anthranilate phosphoribosyltransferase: DU502_00840, trpD (DU502_13035).
(3) N-(5-Phospho-D-ribosyl)anthranilate <=> 1-(2-Carboxyphenylamino)-1-deoxy-D-ribulose 5-phosphate (R03509, EC 5.3.1.24). Catalysed by phosphoribosylanthranilate isomerase: DU502_13040.
(4) 1-(2-Carboxyphenylamino)-1-deoxy-D-ribulose 5-phosphate => Indoleglycerol phosphate. 1-(2-Carboxyphenylamino)-1-deoxy-D-ribulose 5-phosphate <=> Indoleglycerol phosphate + CO2 + H2O (R03508, EC 4.1.1.48). Catalysed by indole-3-glycerol phosphate synthase: DU502_05950.
(5) Indoleglycerol phosphate => L-Tryptophan. L-Serine + Indoleglycerol phosphate <=> L-Tryptophan + D-Glyceraldehyde 3-phosphate + H2O (R02722, EC 4.2.1.20). Catalysed by tryptophan synthase alpha chain: DU502_05960; tryptophan synthase beta chain: trpB (DU502_05955), trpB (DU502_09335).

## Threonine biosynthesis, aspartate => homoserine => threonine (module M00018, complete in this genome)
(1) L-Aspartate => 4-Phospho-L-aspartate. ATP + L-Aspartate <=> ADP + 4-Phospho-L-aspartate (R00480, EC 2.7.2.4). Catalysed by aspartate kinase: DU502_01080.
(2) 4-Phospho-L-aspartate => L-Aspartate 4-semialdehyde. L-Aspartate 4-semialdehyde + Orthophosphate + NADP+ <=> 4-Phospho-L-aspartate + NADPH + H+ (R02291, EC 1.2.1.11). Catalysed by aspartate-semialdehyde dehydrogenase: asd (DU502_08520).
(3) L-Aspartate 4-semialdehyde => L-Homoserine. L-Homoserine + NAD+ <=> L-Aspartate 4-semialdehyde + NADH + H+ (R01773, EC 1.1.1.3). Catalysed by homoserine dehydrogenase: DU502_16695. Alternatively: L-Homoserine + NADP+ <=> L-Aspartate 4-semialdehyde + NADPH + H+ (R01775, EC 1.1.1.3). Catalysed by homoserine dehydrogenase: DU502_16695.
(4) L-Homoserine => O-Phospho-L-homoserine. ATP + L-Homoserine <=> ADP + O-Phospho-L-homoserine (R01771, EC 2.7.1.39). Catalysed by homoserine kinase: DU502_15275.
(5) O-Phospho-L-homoserine => L-Threonine. O-Phospho-L-homoserine + H2O <=> L-Threonine + Orthophosphate (R01466, EC 4.2.3.1). Catalysed by threonine synthase: DU502_00790, DU502_02250, DU502_06660, DU502_08020.

## Ornithine biosynthesis, mediated by LysW, glutamate => ornithine (module M00763, complete in this genome)
(1) L-Glutamate => LysW-L-glutamate. L-Glutamate + alpha-Aminoadipate carrier protein LysW + ATP <=> LysW-L-glutamate + ADP + Orthophosphate (R10929, EC 6.3.2.60). Catalysed by glutamate---[amino group carrier protein] ligase: lysX (DU502_01270).
(2) LysW-L-glutamate => LysW-L-glutamyl 5-phosphate. LysW-L-glutamate + ATP <=> LysW-L-glutamyl 5-phosphate + ADP (R10930, EC 2.7.2.19). Catalysed by [amino group carrier protein]-L-2-aminoadipate/L-glutamate 6-kinase: DU502_01260.
(3) LysW-L-glutamyl 5-phosphate => LysW-L-glutamate 5-semialdehyde. LysW-L-glutamyl 5-phosphate + NADPH + H+ <=> LysW-L-glutamate 5-semialdehyde + NADP+ + Orthophosphate (R10931, EC 1.2.1.106). Catalysed by [amino group carrier protein]-6-phospho-L-2-aminoadipate/5-phospho-L-glutamate reductase: DU502_01265.
(4) LysW-L-glutamate 5-semialdehyde => LysW-L-ornithine. LysW-L-glutamate 5-semialdehyde + L-Glutamate <=> LysW-L-ornithine + 2-Oxoglutarate (R10932, EC 2.6.1.-). Catalysed by [amino-group carrier protein]-gamma-(L-lysyl/L-ornithyl)-L-glutamate aminotransferase: DU502_01255.
(5) LysW-L-ornithine => L-Ornithine. LysW-L-ornithine + H2O <=> L-Ornithine + alpha-Aminoadipate carrier protein LysW (R10933, EC 3.5.1.132). Catalysed by [amino group carrier protein]-lysine/ornithine hydrolase: DU502_01250.

## Citrate cycle, first carbon oxidation, oxaloacetate => 2-oxoglutarate (module M00010, complete in this genome)
(1) Oxaloacetate + Acetyl-CoA => Citrate. Citrate + CoA <=> Acetyl-CoA + H2O + Oxaloacetate (R00351, EC 2.3.3.1, 2.3.3.5). Catalysed by citrate synthase: DU502_04360.
(2) Citrate => Isocitrate. Citrate <=> cis-Aconitate + H2O (R01325, EC 4.2.1.3). Catalysed by aconitate hydratase: DU502_02615, DU502_02665. Then: Isocitrate <=> cis-Aconitate + H2O (R01900, EC 4.2.1.3). Catalysed by aconitate hydratase: DU502_02615, DU502_02665. Alternatively: Citrate <=> Isocitrate (R01324, EC 4.2.1.3). Catalysed by aconitate hydratase: DU502_02615, DU502_02665.
(3) Isocitrate => 2-Oxoglutarate. Isocitrate + NADP+ <=> Oxalosuccinate + NADPH + H+ (R01899, EC 1.1.1.42). Catalysed by isocitrate dehydrogenase: icd (DU502_16215). Then: Oxalosuccinate <=> 2-Oxoglutarate + CO2 (R00268, EC 1.1.1.42). Catalysed by isocitrate dehydrogenase: icd. Alternatively: Isocitrate + NADP+ <=> 2-Oxoglutarate + CO2 + NADPH + H+ (R00267, EC 1.1.1.42). Catalysed by isocitrate dehydrogenase: icd.

## Proline biosynthesis, glutamate => proline (module M00015, complete in this genome)
(1) L-Glutamate => L-Glutamyl 5-phosphate. ATP + L-Glutamate <=> ADP + L-Glutamyl 5-phosphate (R00239, EC 2.7.2.11). Catalysed by glutamate 5-kinase: proB (DU502_08940).
(2) L-Glutamyl 5-phosphate => L-Glutamate 5-semialdehyde. L-Glutamate 5-semialdehyde + Orthophosphate + NADP+ <=> L-Glutamyl 5-phosphate + NADPH + H+ (R03313, EC 1.2.1.41). Catalysed by glutamate-5-semialdehyde dehydrogenase: DU502_08935.
(3) L-Glutamate 5-semialdehyde => (S)-1-Pyrroline-5-carboxylate. L-Glutamate 5-semialdehyde <=> (S)-1-Pyrroline-5-carboxylate + H2O (R03314). Non-enzymatic.
(4) (S)-1-Pyrroline-5-carboxylate => L-Proline. L-Proline + NADP+ <=> (S)-1-Pyrroline-5-carboxylate + NADPH + H+ (R01251, EC 1.5.1.2). Catalysed by pyrroline-5-carboxylate reductase: proC (DU502_08945).

## Arginine biosynthesis, ornithine => arginine (module M00844, complete in this genome)
(1) Carbamoyl phosphate + L-Ornithine => L-Citrulline. Carbamoyl phosphate + L-Ornithine <=> Orthophosphate + L-Citrulline (R01398, EC 2.1.3.3). Catalysed by ornithine carbamoyltransferase: argF (DU502_01245).
(2) L-Citrulline + L-Aspartate => N-(L-Arginino)succinate. ATP + L-Citrulline + L-Aspartate <=> AMP + Diphosphate + N-(L-Arginino)succinate (R01954, EC 6.3.4.5). Catalysed by argininosuccinate synthase: DU502_01275.
(3) N-(L-Arginino)succinate => L-Arginine + Fumarate. N-(L-Arginino)succinate <=> Fumarate + L-Arginine (R01086, EC 4.3.2.1). Catalysed by argininosuccinate lyase: argH (DU502_08875).

## Cysteine biosynthesis, serine => cysteine (module M00021, complete in this genome)
(1) L-Serine => O-Acetyl-L-serine. L-Serine + Acetyl-CoA <=> O-Acetyl-L-serine + CoA (R00586, EC 2.3.1.30). Catalysed by serine O-acetyltransferase: cysE (DU502_07055), DU502_12700.
(2) O-Acetyl-L-serine + Hydrogen sulfide => L-Cysteine. O-Acetyl-L-serine + Hydrogen sulfide <=> L-Cysteine + Acetate (R00897, EC 2.5.1.47). Catalysed by cysteine synthase: cysK (DU502_01370), DU502_07510.

## Lysine biosynthesis, succinyl-DAP pathway, aspartate => lysine (module M00016, partly present)
(1) L-Aspartate => 4-Phospho-L-aspartate. Reaction R00480 (DU502_01080), as in step 1 of module M00018.
(2) 4-Phospho-L-aspartate => L-Aspartate 4-semialdehyde. Reaction R02291 (asd), as in step 2 of module M00018.
(3) L-Aspartate 4-semialdehyde => (2S,4S)-4-Hydroxy-2,3,4,5-tetrahydrodipicolinate. L-Aspartate 4-semialdehyde + Pyruvate <=> (2S,4S)-4-Hydroxy-2,3,4,5-tetrahydrodipicolinate + H2O (R10147, EC 4.3.3.7). Catalysed by 4-hydroxy-tetrahydrodipicolinate synthase: DU502_09405, DU502_15095.
(4) (2S,4S)-4-Hydroxy-2,3,4,5-tetrahydrodipicolinate => 2,3,4,5-Tetrahydrodipicolinate. 2,3,4,5-Tetrahydrodipicolinate + NAD+ + H2O <=> (2S,4S)-4-Hydroxy-2,3,4,5-tetrahydrodipicolinate + NADH + H+ (R04198, EC 1.17.1.8). Catalysed by 4-hydroxy-tetrahydrodipicolinate reductase: dapB (DU502_09410). Alternatively: 2,3,4,5-Tetrahydrodipicolinate + NADP+ + H2O <=> (2S,4S)-4-Hydroxy-2,3,4,5-tetrahydrodipicolinate + NADPH + H+ (R04199, EC 1.17.1.8). Catalysed by 4-hydroxy-tetrahydrodipicolinate reductase: dapB.
(5) 2,3,4,5-Tetrahydrodipicolinate => N-Succinyl-2-L-amino-6-oxoheptanedioate. Succinyl-CoA + 2,3,4,5-Tetrahydrodipicolinate + H2O <=> CoA + N-Succinyl-2-L-amino-6-oxoheptanedioate (R04365, EC 2.3.1.117). Catalysed by 2,3,4,5-tetrahydropyridine-2,6-dicarboxylate N-succinyltransferase: DU502_09415.
(6) N-Succinyl-2-L-amino-6-oxoheptanedioate => N-Succinyl-LL-2,6-diaminoheptanedioate. Reaction R04475. No gene is listed for this step.
(7) N-Succinyl-LL-2,6-diaminoheptanedioate => LL-2,6-Diaminoheptanedioate. N-Succinyl-LL-2,6-diaminoheptanedioate + H2O <=> Succinate + LL-2,6-Diaminoheptanedioate (R02734, EC 3.5.1.18). Catalysed by succinyl-diaminopimelate desuccinylase: DU502_09430, DU502_09795.
(8) LL-2,6-Diaminoheptanedioate <=> meso-2,6-Diaminoheptanedioate (R02735, EC 5.1.1.7). Catalysed by diaminopimelate epimerase: dapF (DU502_09425).
(9) meso-2,6-Diaminoheptanedioate => L-Lysine. meso-2,6-Diaminoheptanedioate <=> L-Lysine + CO2 (R00451, EC 4.1.1.20). Catalysed by diaminopimelate decarboxylase: lysA (DU502_09420).

## Histidine biosynthesis, PRPP => histidine (module M00026, partly present)
(1) 5-Phospho-alpha-D-ribose 1-diphosphate => 1-(5-Phospho-D-ribosyl)-ATP. 1-(5-Phospho-D-ribosyl)-ATP + Diphosphate <=> ATP + 5-Phospho-alpha-D-ribose 1-diphosphate (R01071, EC 2.4.2.17). Catalysed by ATP phosphoribosyltransferase: DU502_17240.
(2) 1-(5-Phospho-D-ribosyl)-ATP => Phosphoribosyl-AMP. 1-(5-Phospho-D-ribosyl)-ATP + H2O <=> Phosphoribosyl-AMP + Diphosphate (R04035, EC 3.6.1.31). Catalysed by phosphoribosyl-ATP pyrophosphohydrolase: hisE (DU502_03200).
(3) Phosphoribosyl-AMP => 5-(5-Phospho-D-ribosylaminoformimino)-1-(5-phosphoribosyl)-imidazole-4-carboxamide. Phosphoribosyl-AMP + H2O <=> 5-(5-Phospho-D-ribosylaminoformimino)-1-(5-phosphoribosyl)-imidazole-4-carboxamide (R04037, EC 3.5.4.19). Catalysed by phosphoribosyl-AMP cyclohydrolase: hisI (DU502_00260).
(4) 5-(5-Phospho-D-ribosylaminoformimino)-1-(5-phosphoribosyl)-imidazole-4-carboxamide <=> N-(5'-Phospho-D-1'-ribulosylformimino)-5-amino-1-(5''-phospho-D-ribosyl)-4-imidazolecarboxamide (R04640, EC 5.3.1.16). Catalysed by phosphoribosylformimino-5-aminoimidazole carboxamide ribotide isomerase: DU502_00245.
(5) N-(5'-Phospho-D-1'-ribulosylformimino)-5-amino-1-(5''-phospho-D-ribosyl)-4-imidazolecarboxamide => D-erythro-1-(Imidazol-4-yl)glycerol 3-phosphate. N-(5'-Phospho-D-1'-ribulosylformimino)-5-amino-1-(5''-phospho-D-ribosyl)-4-imidazolecarboxamide + L-Glutamine <=> D-erythro-1-(Imidazol-4-yl)glycerol 3-phosphate + 1-(5'-Phosphoribosyl)-5-amino-4-imidazolecarboxamide + L-Glutamate (R04558, EC 4.3.2.10). Catalysed by imidazole glycerol-phosphate synthase subunit HisF: hisF (DU502_09370); imidazole glycerol-phosphate synthase subunit HisH: hisH (DU502_04455).
(6) D-erythro-1-(Imidazol-4-yl)glycerol 3-phosphate => 3-(Imidazol-4-yl)-2-oxopropyl phosphate. D-erythro-1-(Imidazol-4-yl)glycerol 3-phosphate <=> 3-(Imidazol-4-yl)-2-oxopropyl phosphate + H2O (R03457, EC 4.2.1.19). Catalysed by imidazoleglycerol-phosphate dehydratase: hisB (DU502_00240).
(7) 3-(Imidazol-4-yl)-2-oxopropyl phosphate => L-Histidinol phosphate. L-Histidinol phosphate + 2-Oxoglutarate <=> 3-(Imidazol-4-yl)-2-oxopropyl phosphate + L-Glutamate (R03243, EC 2.6.1.9). Catalysed by histidinol-phosphate aminotransferase: DU502_06345.
(8) L-Histidinol phosphate => L-Histidinol. Reaction R03013. No gene is listed for this step.
(9) L-Histidinol => L-Histidinal. L-Histidinol + NAD+ <=> L-Histidinal + NADH + H+ (R03012, EC 1.1.1.23). Catalysed by histidinol dehydrogenase: hisD (DU502_07115).
(10) L-Histidinal => L-Histidine. L-Histidinal + H2O + NAD+ <=> L-Histidine + NADH + H+ (R01163, EC 1.1.1.23). Catalysed by histidinol dehydrogenase: hisD.

## Methionine biosynthesis, aspartate => homoserine => methionine (module M00017, partly present)
(1) L-Aspartate => 4-Phospho-L-aspartate. Reaction R00480 (DU502_01080), as in step 1 of module M00018.
(2) 4-Phospho-L-aspartate => L-Aspartate 4-semialdehyde. Reaction R02291 (asd), as in step 2 of module M00018.
(3) L-Aspartate 4-semialdehyde => L-Homoserine. Reaction R01773 (DU502_16695), as in step 3 of module M00018. Alternatively: Reaction R01775 (DU502_16695), as in step 3 of module M00018.
(4) L-Homoserine => O-Succinyl-L-homoserine. Succinyl-CoA + L-Homoserine <=> CoA + O-Succinyl-L-homoserine (R01777, EC 2.3.1.46). Catalysed by homoserine O-acetyltransferase/O-succinyltransferase: metX (DU502_00720), DU502_01235.
(5) O-Succinyl-L-homoserine => L-Cystathionine. Reaction R03260. No gene is listed for this step.
(6) From the product of step 3: L-Homoserine => O-Phospho-L-homoserine. Reaction R01771 (DU502_15275), as in step 4 of module M00018.
(7) O-Phospho-L-homoserine => L-Cystathionine. Reaction R13363. No gene is listed for this step.
(8) L-Cystathionine => L-Homocysteine. Reaction R01286. No gene is listed for this step.
(9) L-Homocysteine => L-Methionine. 5-Methyltetrahydropteroyltri-L-glutamate + L-Homocysteine <=> Tetrahydropteroyltri-L-glutamate + L-Methionine (R04405, EC 2.1.1.14). Catalysed by 5-methyltetrahydropteroyltriglutamate--homocysteine methyltransferase: DU502_07380, DU502_07385.

## Shikimate pathway, phosphoenolpyruvate + erythrose-4P => chorismate (module M00022, partly present)
(1) Phosphoenolpyruvate + D-Erythrose 4-phosphate => 2-Dehydro-3-deoxy-D-arabino-heptonate 7-phosphate. Reaction R01826. No gene is listed for this step.
(2) 2-Dehydro-3-deoxy-D-arabino-heptonate 7-phosphate => 3-Dehydroquinate. Reaction R03083. No gene is listed for this step.
(3) 3-Dehydroquinate => 3-Dehydroshikimate. 3-Dehydroquinate <=> 3-Dehydroshikimate + H2O (R03084, EC 4.2.1.10). Catalysed by 3-dehydroquinate dehydratase I: DU502_05895.
(4) 3-Dehydroshikimate => Shikimate. Shikimate + NADP+ <=> 3-Dehydroshikimate + NADPH + H+ (R02413, EC 1.1.1.25). Catalysed by shikimate dehydrogenase: DU502_06785.
(5) Shikimate => Shikimate 3-phosphate. ATP + Shikimate <=> ADP + Shikimate 3-phosphate (R02412, EC 2.7.1.71). Catalysed by shikimate kinase: DU502_06555.
(6) Shikimate 3-phosphate => 5-O-(1-Carboxyvinyl)-3-phosphoshikimate. Phosphoenolpyruvate + Shikimate 3-phosphate <=> Orthophosphate + 5-O-(1-Carboxyvinyl)-3-phosphoshikimate (R03460, EC 2.5.1.19). Catalysed by 3-phosphoshikimate 1-carboxyvinyltransferase: aroA (DU502_06410).
(7) 5-O-(1-Carboxyvinyl)-3-phosphoshikimate => Chorismate. 5-O-(1-Carboxyvinyl)-3-phosphoshikimate <=> Chorismate + Orthophosphate (R01714, EC 4.2.3.5). Catalysed by chorismate synthase: DU502_06405.

## Lysine biosynthesis, mediated by LysW, 2-aminoadipate => lysine (module M00031, partly present)
(1) L-2-Aminoadipate => LysW-gamma-L-alpha-aminoadipate. Reaction R09775. No gene is listed for this step.
(2) LysW-gamma-L-alpha-aminoadipate => LysW-gamma-L-alpha-aminoadipyl 6-phosphate. LysW-gamma-L-alpha-aminoadipate + ATP <=> LysW-gamma-L-alpha-aminoadipyl 6-phosphate + ADP (R09776, EC 2.7.2.17). Catalysed by [amino group carrier protein]-L-2-aminoadipate/L-glutamate 6-kinase: DU502_01260.
(3) LysW-gamma-L-alpha-aminoadipyl 6-phosphate => LysW-gamma-L-alpha-aminoadipate 6-semialdehyde. LysW-gamma-L-alpha-aminoadipyl 6-phosphate + NADPH + H+ <=> LysW-gamma-L-alpha-aminoadipate 6-semialdehyde + NADP+ + Orthophosphate (R09777, EC 1.2.1.103). Catalysed by [amino group carrier protein]-6-phospho-L-2-aminoadipate/5-phospho-L-glutamate reductase: DU502_01265.
(4) LysW-gamma-L-alpha-aminoadipate 6-semialdehyde => LysW-gamma-L-lysine. LysW-gamma-L-alpha-aminoadipate 6-semialdehyde + L-Glutamate <=> LysW-gamma-L-lysine + 2-Oxoglutarate (R09778, EC 2.6.1.118). Catalysed by [amino-group carrier protein]-gamma-(L-lysyl/L-ornithyl)-L-glutamate aminotransferase: DU502_01255.
(5) LysW-gamma-L-lysine => L-Lysine. LysW-gamma-L-lysine + H2O <=> L-Lysine + alpha-Aminoadipate carrier protein LysW (R09779, EC 3.5.1.130). Catalysed by [amino group carrier protein]-lysine/ornithine hydrolase: DU502_01250.

## Phenylalanine biosynthesis, chorismate => phenylpyruvate => phenylalanine (module M00024, partly present)
(1) Chorismate <=> Prephenate (R01715, EC 5.4.99.5). Catalysed by chorismate mutase: DU502_06560.
(2) Prephenate => Phenylpyruvate. Prephenate <=> Phenylpyruvate + H2O + CO2 (R01373, EC 4.2.1.51). Catalysed by prephenate dehydratase: pheA (DU502_04445).
(3) Phenylpyruvate => L-Phenylalanine. L-Phenylalanine + 2-Oxoglutarate <=> Phenylpyruvate + L-Glutamate (R00694, EC 2.6.1.1, 2.6.1.9). Catalysed by aspartate aminotransferase: DU502_04760, DU502_06840, DU502_08295, DU502_09485; histidinol-phosphate aminotransferase: DU502_06345.

## Tyrosine biosynthesis, chorismate => HPP => tyrosine (module M00025, partly present)
(1) Chorismate => Prephenate. Reaction R01715 (DU502_06560), as in step 1 of module M00024.
(2) Prephenate => 3-(4-Hydroxyphenyl)pyruvate. Prephenate + NAD+ <=> 3-(4-Hydroxyphenyl)pyruvate + CO2 + NADH + H+ (R01728, EC 1.3.1.12). Catalysed by prephenate dehydrogenase: DU502_06620.
(3) 3-(4-Hydroxyphenyl)pyruvate => L-Tyrosine. L-Tyrosine + 2-Oxoglutarate <=> 3-(4-Hydroxyphenyl)pyruvate + L-Glutamate (R00734, EC 2.6.1.1, 2.6.1.9). Catalysed by aspartate aminotransferase: DU502_04760, DU502_06840, DU502_08295, DU502_09485; histidinol-phosphate aminotransferase: DU502_06345.

## Isoleucine biosynthesis, pyruvate => 2-oxobutanoate (module M00535, partly present)
(1) Pyruvate => (R)-2-Methylmalate. Reaction R07399. No gene is listed for this step.
(2) (R)-2-Methylmalate => 2-Methylmaleate. (R)-2-Methylmalate <=> 2-Methylmaleate + H2O (R03896, EC 4.2.1.35). Catalysed by 3-isopropylmalate/(R)-2-methylmalate dehydratase large subunit: leuC (DU502_10880); 3-isopropylmalate/(R)-2-methylmalate dehydratase small subunit: leuD (DU502_10875).
(3) 2-Methylmaleate => D-erythro-3-Methylmalate. 2-Methylmaleate + H2O <=> D-erythro-3-Methylmalate (R03898, EC 4.2.1.35). Catalysed by 3-isopropylmalate/(R)-2-methylmalate dehydratase large subunit: leuC; 3-isopropylmalate/(R)-2-methylmalate dehydratase small subunit: leuD.
(4) D-erythro-3-Methylmalate => 2-Oxobutanoate. 2-Oxobutanoate + CO2 + NADH + H+ <=> D-erythro-3-Methylmalate + NAD+ (R00994, EC 1.1.1.85). Catalysed by 3-isopropylmalate dehydrogenase: DU502_10870.

## Serine biosynthesis, glycerate-3P => serine (module M00020, partly present)
(1) 3-Phospho-D-glycerate <=> 3-Phosphonooxypyruvate. 3-Phospho-D-glycerate + NAD+ <=> 3-Phosphonooxypyruvate + NADH + H+ (R01513, EC 1.1.1.95). Catalysed by D-3-phosphoglycerate dehydrogenase / 2-oxoglutarate reductase: DU502_00230, DU502_00775, DU502_08080.
(2) 3-Phosphonooxypyruvate <=> O-Phospho-L-serine. Reaction R04173. No gene is listed for this step.
(3) O-Phospho-L-serine => L-Serine. O-Phospho-L-serine + H2O <=> L-Serine + Orthophosphate (R00582, EC 3.1.3.3). Catalysed by phosphoserine phosphatase: serB (DU502_00765).

## Further reactions
  N-Acetyl-L-citrulline => L-Citrulline. N-Acetyl-L-citrulline + H2O <=> Acetate + L-Citrulline (R09107, EC 3.5.1.16). Catalysed by acetylornithine deacetylase: DU502_16505.
  L-Threonine => 2-Oxobutanoate. L-Threonine <=> 2-Oxobutanoate + Ammonia (R00996, EC 4.3.1.19). Catalysed by threonine dehydratase: DU502_00355, DU502_04370.
  L-Methionine => S-Adenosyl-L-methionine. Orthophosphate + Diphosphate + S-Adenosyl-L-methionine <=> ATP + L-Methionine + H2O (R00177, EC 2.5.1.6). Catalysed by S-adenosylmethionine synthetase: DU502_07495.
  N-Acetylornithine => L-Ornithine. N-Acetylornithine + H2O <=> Acetate + L-Ornithine (R00669, EC 3.5.1.16). Catalysed by acetylornithine deacetylase: DU502_16505.
  L-Arginine => L-Ornithine + Urea. L-Arginine + H2O <=> L-Ornithine + Urea (R00551, EC 3.5.3.1). Catalysed by arginase: rocF (DU502_10810).
  D-Ribulose 5-phosphate <=> D-Ribose 5-phosphate. D-Ribose 5-phosphate <=> D-Ribulose 5-phosphate (R01056, EC 5.3.1.6). Catalysed by ribose 5-phosphate isomerase A: rpiA (DU502_00555).
  D-Fructose 1,6-bisphosphate <=> D-Glyceraldehyde 3-phosphate. D-Fructose 1,6-bisphosphate <=> Glycerone phosphate + D-Glyceraldehyde 3-phosphate (R01068, EC 4.1.2.13). Catalysed by fructose-bisphosphate aldolase, class I: DU502_10055; fructose-bisphosphate aldolase / 2-amino-3,7-dideoxy-D-threo-hept-6-ulosonate synthase: DU502_05965.
  L-Arogenate => L-Phenylalanine. L-Arogenate <=> L-Phenylalanine + H2O + CO2 (R00691, EC 4.2.1.51). Catalysed by prephenate dehydratase: pheA.
  D-Ribose 5-phosphate => 5-Phospho-alpha-D-ribose 1-diphosphate. ATP + D-Ribose 5-phosphate <=> AMP + 5-Phospho-alpha-D-ribose 1-diphosphate (R01049, EC 2.7.6.1). Catalysed by ribose-phosphate pyrophosphokinase: prs (DU502_00165).
  3-Methyl-2-oxobutanoic acid => alpha-Isopropylmalate. alpha-Isopropylmalate + CoA <=> Acetyl-CoA + 3-Methyl-2-oxobutanoic acid + H2O (R01213, EC 2.3.3.13). Catalysed by 2-isopropylmalate synthase: DU502_10905.
  alpha-Isopropylmalate => (2R,3S)-3-Isopropylmalate. (2R,3S)-3-Isopropylmalate <=> alpha-Isopropylmalate (R10170, EC 4.2.1.33). Catalysed by 3-isopropylmalate/(R)-2-methylmalate dehydratase large subunit: leuC; 3-isopropylmalate/(R)-2-methylmalate dehydratase small subunit: leuD.
  (2R,3S)-3-Isopropylmalate => 4-Methyl-2-oxopentanoate. (2R,3S)-3-Isopropylmalate + NAD+ <=> 4-Methyl-2-oxopentanoate + CO2 + NADH + H+ (R10052, EC 1.1.1.85). Catalysed by 3-isopropylmalate dehydrogenase: DU502_10870.
  L-Aspartate <=> Oxaloacetate. L-Aspartate + 2-Oxoglutarate <=> Oxaloacetate + L-Glutamate (R00355, EC 2.6.1.1). Catalysed by aspartate aminotransferase: DU502_04760, DU502_06840, DU502_08295, DU502_09485.
  L-Aspartate => L-Asparagine. ATP + L-Aspartate + L-Glutamine + H2O <=> AMP + Diphosphate + L-Asparagine + L-Glutamate (R00578, EC 6.3.5.4). Catalysed by asparagine synthase (glutamine-hydrolysing): DU502_09355.
  L-Glutamate => L-Glutamine. ATP + L-Glutamate + Ammonia <=> ADP + Orthophosphate + L-Glutamine (R00253, EC 6.3.1.2). Catalysed by glutamine synthetase: DU502_00325, glnA (DU502_17675).
  L-Threonine <=> Glycine. L-Threonine <=> Glycine + Acetaldehyde (R00751, EC 4.1.2.48). Catalysed by threonine aldolase: DU502_17635.
  Glycine <=> L-Serine. 5,10-Methylenetetrahydrofolate + Glycine + H2O <=> Tetrahydrofolate + L-Serine (R00945, EC 2.1.2.1). Catalysed by glycine hydroxymethyltransferase: DU502_00290, DU502_14175.
  L-Serine => Pyruvate. L-Serine <=> Pyruvate + Ammonia (R00220, EC 4.3.1.19). Catalysed by threonine dehydratase: DU502_00355, DU502_04370.
  (S)-1-Pyrroline-5-carboxylate => L-Proline. L-Proline + NAD+ <=> (S)-1-Pyrroline-5-carboxylate + NADH + H+ (R01248, EC 1.5.1.2). Catalysed by pyrroline-5-carboxylate reductase: proC.
  O-Phospho-L-serine => L-Cysteine. O-Phospho-L-serine + Hydrogen sulfide <=> L-Cysteine + Orthophosphate (R07274, EC 2.5.1.47). Catalysed by cysteine synthase: cysK, DU502_07510.
  L-Histidinol => L-Histidine. L-Histidinol + 2 NAD+ + H2O <=> L-Histidine + 2 NADH + 2 H+ (R01158, EC 1.1.1.23). Catalysed by histidinol dehydrogenase: hisD.
  L-Leucine <=> 4-Methyl-2-oxopentanoate. L-Leucine + 2-Oxoglutarate <=> 4-Methyl-2-oxopentanoate + L-Glutamate (R01090, EC 2.6.1.42). Catalysed by branched-chain amino acid aminotransferase: DU502_02325, DU502_06775, DU502_15130.

## Modules complete in this genome
  Valine/isoleucine biosynthesis, pyruvate => valine / 2-oxobutanoate => isoleucine (M00019)
  Cysteine biosynthesis, serine => cysteine (M00021)
  Tryptophan biosynthesis, chorismate => tryptophan (M00023)
  Citrate cycle, first carbon oxidation, oxaloacetate => 2-oxoglutarate (M00010)
  Glycolysis, core module involving three-carbon compounds (M00002)
  PRPP biosynthesis, ribose-5P => PRPP (M00005)
  Proline biosynthesis, glutamate => proline (M00015)
  Threonine biosynthesis, aspartate => homoserine => threonine (M00018)
  Ornithine biosynthesis, mediated by LysW, glutamate => ornithine (M00763)
  Isoleucine biosynthesis, threonine => 2-oxobutanoate => isoleucine (M00570)
  Leucine biosynthesis, 2-oxoisovalerate => 2-oxoisocaproate (M00432)
  Arginine biosynthesis, ornithine => arginine (M00844)
